Leptolyngbya_sp.O-77 (paromita98/RECONSTRUCTION-OF-GENOME-SCALE-METABOLIC-MODEL): photorespiration II
Organism: an organism or community that the file does not name
8 reactions and 7 genes.

- NAD + Glycolate -> H+ + Glyoxalate + NADH in the cytosol. Glycolate:NAD+ oxidoreductase (EC 1.1.1.29), encoded by NZ_AP017367_1_3996775_3995198. KEGG R00717; MetaNetX MNXR100331.
- Glyoxalate + L-Serine <-> Glycine + Hydroxypyruvate in the cytosol. L-Serine:glyoxylate aminotransferase (EC 2.6.1.45), encoded by NZ_AP017367_1_2435396_2436490. KEGG R00588; MetaNetX MNXR104361.
- H2O + Glycine + 5-10-Methylenetetrahydrofolate <-> L-Serine + Tetrahydrofolate in the cytosol. 5,10-Methylenetetrahydrofolate:glycine hydroxymethyltransferase (EC 2.1.2.1), encoded by NZ_AP017367_1_1341580_1342857. KEGG R00945; MetaNetX MNXR100142.
- L-Serine + H4MPT -> H2O + Glycine + 5,10-Methylenetetrahydromethanopterin in the cytosol. 5,10-methylenetetrahydromethanopterin:glycine hydroxymethyltransferase (EC 2.1.2.1), encoded by NZ_AP017367_1_1341580_1342857. Closed in the default model.
- NAD + Glycerate <-> H+ + NADH + Hydroxypyruvate in the cytosol. D-Glycerate:NAD+ 2-oxidoreductase (EC 1.1.1.29), encoded by NZ_AP017367_1_3996775_3995198. KEGG R01388; MetaNetX MNXR100325.
- 2-Phospho-D-glycerate <-> 3-Phosphoglycerate in the cytosol. 2-Phospho-D-glycerate 2,3-phosphomutase (EC 5.4.2.12), encoded by NZ_AP017367_1_1991916_1990384 or NZ_AP017367_1_5404072_5403413. KEGG R01518; MetaNetX MNXR102547.
- Glycolate + Ubiquinone-8 -> Glyoxalate + Ubiquinol-8 in the cytosol. Glycolate oxidase (EC 1.1.99.14), encoded by NZ_AP017367_1_3656054_3654819 and NZ_AP017367_1_3753957_3752566.
- H+ + FAD + Glycolate -> Glyoxalate + FADH2 in the cytosol. Glycolate:(FAD) 2-oxidoreductase (EC 1.1.99.14), encoded by NZ_AP017367_1_3656054_3654819 and NZ_AP017367_1_3753957_3752566.